Cardiolipin Biosynthesis CL(18:1(11Z)/18:1(9Z)/22:5(4Z,7Z,10Z,13Z,16Z)/22:6(4Z,7Z,10Z,13Z,16Z,19Z)) (SMP0028651, PW029528)

Organism: Homo sapiens
Category: Metabolic

Summary
Cardiolipin (CL) is an important component of the inner mitochondrial membrane where it constitutes about 20% of the total lipid composition. It is essential for the optimal function of numerous enzymes that are involved in mitochondrial energy metabolism. (Wikipedia) Cardiolipin biosynthesis occurs mainly in the mitochondria, but there also exists an alternative synthesis route for CDP-diacylglycerol that takes place in the endoplasmic reticulum. This second route may supplement this pathway. All membrane-localized enzymes are coloured dark green in the image. First, dihydroxyacetone phosphate (or glycerone phosphate) from glycolysis is used by the cytosolic enzyme glycerol-3-phosphate dehydrogenase [NAD(+)] to synthesize sn-glycerol 3-phosphate. Second, the mitochondrial outer membrane enzyme glycerol-3-phosphate acyltransferase esterifies an acyl-group to the sn-1 position of sn-glycerol 3-phosphate to form 1-acyl-sn-glycerol 3-phosphate (lysophosphatidic acid or LPA). Third, the enzyme 1-acyl-sn-glycerol-3-phosphate acyltransferase converts LPA into phosphatidic acid (PA or 1,2-diacyl-sn-glycerol 3-phosphate) by esterifying an acyl-group to the sn-2 position of the glycerol backbone. PA is then transferred to the inner mitochondrial membrane to continue cardiolipin synthesis. Fourth, magnesium-dependent phosphatidate cytidylyltransferase catalyzes the conversion of PA into CDP-diacylglycerol. Fifth, CDP-diacylglycerol--glycerol-3-phosphate 3-phosphatidyltransferase synthesizes phosphatidylglycerophosphate (PGP). Sixth, phosphatidylglycerophosphatase and protein-tyrosine phosphatase dephosphorylates PGP to form phosphatidylglycerol (PG). Last, cardiolipin synthase catalyzes the synthesis of cardiolipin by transferring a phosphatidyl group from a second CDP-diacylglycerol to PG. It requires a divalent metal cation cofactor.

Reactions
1. NADH + Dihydroxyacetone phosphate + Hydrogen Ion => NAD + Glycerol 3-phosphate; catalyst: Glycerol-3-phosphate dehydrogenase [NAD(+)], cytoplasmic (GPD1)
2. Glycerol 3-phosphate + cis-Vaccenoyl-CoA => Coenzyme A + LPA(18:1(11Z)/0:0); catalyst: Glycerol-3-phosphate acyltransferase 1, mitochondrial (GPAM)
3. Oleoyl-CoA + LPA(18:1(11Z)/0:0) => Coenzyme A + PA(18:1(11Z)/18:1(9Z)); catalyst: 1-acyl-sn-glycerol-3-phosphate acyltransferase epsilon (AGPAT5)
4. Cytidine triphosphate + PA(18:1(11Z)/18:1(9Z)) => CDP-DG(18:1(11Z)/18:1(9Z)) + Pyrophosphate; catalyst: Phosphatidate cytidylyltransferase 2 (CDS2); EC 2.7.7.41
5. CDP-DG(18:1(11Z)/18:1(9Z)) + Glycerol 3-phosphate => Cytidine monophosphate + PGP(18:1(11Z)/18:1(9Z)); catalyst: CDP-diacylglycerol--glycerol-3-phosphate 3-phosphatidyltransferase, mitochondrial (PGS1); EC 2.7.8.5
6. PGP(18:1(11Z)/18:1(9Z)) + Water => PG(18:1(11Z)/18:1(9Z)) + Phosphate; catalyst: Phosphatidylglycerophosphatase and protein-tyrosine phosphatase 1 (PTPMT1)
7. PG(18:1(11Z)/18:1(9Z)) + CDP-DG(22:5(4Z,7Z,10Z,13Z,16Z)/22:6(4Z,7Z,10Z,13Z,16Z,19Z)) => Cytidine monophosphate + CL(18:1(11Z)/18:1(9Z)/22:5(4Z,7Z,10Z,13Z,16Z)/22:6(4Z,7Z,10Z,13Z,16Z,19Z)); catalyst: Cardiolipin synthase (CRLS1)

Linked pathways
Glycolysis via Dihydroxyacetone phosphate

Proteins
Phosphatidate cytidylyltransferase 2 (CDS2, O95674); Cardiolipin synthase (CRLS1, Q9UJA2); CDP-diacylglycerol--glycerol-3-phosphate 3-phosphatidyltransferase, mitochondrial (PGS1, Q32NB8); Glycerol-3-phosphate acyltransferase 1, mitochondrial (GPAM, Q9HCL2); Glycerol-3-phosphate dehydrogenase [NAD(+)], cytoplasmic (GPD1, P21695); Phosphatidylglycerophosphatase and protein-tyrosine phosphatase 1 (PTPMT1, Q8WUK0); 1-acyl-sn-glycerol-3-phosphate acyltransferase epsilon (AGPAT5, Q9NUQ2)

Metabolites
CDP-DG(18:1(11Z)/18:1(9Z)); CDP-DG(22:5(4Z,7Z,10Z,13Z,16Z)/22:6(4Z,7Z,10Z,13Z,16Z,19Z)); CL(18:1(11Z)/18:1(9Z)/22:5(4Z,7Z,10Z,13Z,16Z)/22:6(4Z,7Z,10Z,13Z,16Z,19Z)); Coenzyme A; Cytidine monophosphate; Cytidine triphosphate; Dihydroxyacetone phosphate; Glycerol 3-phosphate; Hydrogen Ion; LPA(18:1(11Z)/0:0); NAD; NADH; Oleoyl-CoA; PA(18:1(11Z)/18:1(9Z)); PG(18:1(11Z)/18:1(9Z)); PGP(18:1(11Z)/18:1(9Z)); Phosphate; Pyrophosphate; Water; cis-Vaccenoyl-CoA

References
PMID 16678169, PMID 21173190, PMID 22409430, PMID 18238778, PMID 16460752, PMID 24549054, PMID 7772607, PMID 14702039, PMID 17974005